SRR9220793.asm1 (Gibbons-Lab/2021_microbiome_course_data): Terpenoid backbone biosynthesis
Organism: an organism or community that the file does not name
6 reactions and 4 genes.
The model file names no subsystems; reactions are grouped by the subsystem or pathway that their identifiers have in BiGG, VMH, KEGG or MetaCyc, so a group may be only a fragment of its pathway.

1. MECDPDH4E
   2-C-methyl-D-erythritol 2,4-cyclodiphosphate + Reduced ferredoxin + H+ <=> Oxidized ferredoxin + 1-hydroxy-2-methyl-2-(E)-butenyl 4-diphosphate + H2O  (cytosol)
   Genes: k141_108_62

2. 1-hydroxy-2-methyl-2-(E)-butenyl 4-diphosphate reductase (dmpp) (DMPPS_syn), EC 1.17.1.2
   1-hydroxy-2-methyl-2-(E)-butenyl 4-diphosphate + H+ + NADPH => Dimethylallyl diphosphate + H2O + NADP+  (cytosol)
   Genes: k141_265_82
   MetaNetX MNXR97525

3. 1-hydroxy-2-methyl-2-(E)-butenyl 4-diphosphate reductase (ipdp) (IPDPS_syn), EC 1.17.1.2
   1-hydroxy-2-methyl-2-(E)-butenyl 4-diphosphate + H+ + NADPH => H2O + Isopentenyl diphosphate + NADP+  (cytosol)
   Genes: k141_265_82
   MetaNetX MNXR100810

4. Geranylgeranyltranstransferase (GGTT), EC 2.5.1.81
   Geranylgeranyl diphosphate + Isopentenyl diphosphate => All trans Pentaprenyl diphosphate + Diphosphate  (cytosol)
   Genes: k141_75_36 or k141_79_26
   Rhea 25694, 25695; KEGG R07475; MetaNetX MNXR100137

5. Trans pentaprenyltranstransferase (PPTT), EC 2.5.1.-
   Isopentenyl diphosphate + All trans Pentaprenyl diphosphate => All trans Hexaprenyl diphosphate + Diphosphate  (cytosol)
   Genes: k141_75_36
   Rhea 22632, 22633; KEGG R05613; MetaNetX MNXR103150

6. 2C-methyl-D-erythritol 2,4 cyclodiphosphate dehydratase (MECDPDH_syn)
   2-C-methyl-D-erythritol 2,4-cyclodiphosphate + NADPH => 1-hydroxy-2-methyl-2-(E)-butenyl 4-diphosphate + H2O + NADP+  (cytosol)
   Genes: k141_108_62
   MetaNetX MNXR101451

Genes: k141_265_82, k141_75_36, k141_79_26, k141_108_62